AGORA2 Streptococcus agalactiae FSL F2 338: Pyrimidine synthesis
Organism: Streptococcus agalactiae FSL F2 338
22 reactions and 21 genes.

- 2 ATP + L-glutamine + H2O + Bicarbonate → 2 ADP + Carbamoyl phosphate + L-glutamate + 2 H+ + phosphate in the cytosol. Carbamoyl-Phosphate Synthase (Glutamine-Hydrolysing) (EC 6.3.5.5), encoded by 1154803.3.1030_4.peg or 1154803.3.1031_1.peg or 1154803.3.83_4.peg or 1154803.3.84_1.peg. Rhea 18636; KEGG R00575; MetaNetX MNXR96485.
- L-aspartate + Carbamoyl phosphate → N-Carbamoyl-L-aspartate + H+ + phosphate in the cytosol. aspartate carbamoyltransferase (EC 2.1.3.2), encoded by 1154803.3.82_5.peg. Rhea 20016; KEGG R01397; MetaNetX MNXR96080.
- (S)-dihydroorotate + H2O ⇌ N-Carbamoyl-L-aspartate + H+ in the cytosol. Dihydroorotase (EC 3.5.2.3), encoded by 1154803.3.123_6.peg or 1154803.3.430_6.peg or 1154803.3.81_6.peg. Rhea 24299; KEGG R01993; MetaNetX MNXR97428.
- ATP + L-glutamine + H2O + UTP → ADP + CTP + L-glutamate + 2 H+ + phosphate in the cytosol. CTP Synthase (Glutamine) (EC 6.3.4.2), encoded by 1154803.3.311_19.peg. Rhea 26429; KEGG R00573; MetaNetX MNXR96945.
- (S)-dihydroorotate + Fumarate → Orotate + Succinate in the cytosol. Fumarate dependent DHORD (EC 1.3.98.1), encoded by 1154803.3.1755_9.peg.
- Orotate + 5-Phospho-alpha-D-ribose 1-diphosphate → Orotidine 5-phosphate + Diphosphate in the cytosol. Orotidine-5-phosphate pyrophosphate phosphoribosyltransferase (EC 2.4.2.10), encoded by 1154803.3.80_13.peg. MetaNetX MNXR69599.
- H+ + Orotidine 5-phosphate → CO2 + UMP in the cytosol. Orotidine-5-Phosphate Decarboxylase (EC 4.1.1.23), encoded by 1154803.3.79_14.peg. Rhea 11599; KEGG R00965; MetaNetX MNXR102190.
- ATP + Uridine → ADP + H+ + UMP in the cytosol. Uridine Kinase (ATP:Uridine) (EC 2.7.1.213, 2.7.1.48), encoded by SAG0045_RS0100505 or udk [WP_001227823.1]. KEGG R00964; MetaNetX MNXR105162.
- Cytidine + dCTP → CMP + dCDP + H+ in the cytosol. cytidine kinase (dCTP:Cytidine) (EC 2.7.1.48), encoded by SAG0045_RS0100505. MetaNetX MNXR73903.
- Cytidine + dUTP → CMP + dUDP + H+ in the cytosol. cytidine kinase (dUTP:Cytidine) (EC 2.7.1.48), encoded by SAG0045_RS0100505. MetaNetX MNXR73904.
- Cytidine + dATP → CMP + dADP + H+ in the cytosol. cytidine kinase (dATP:Cytidine) (EC 2.7.1.48), encoded by SAG0045_RS0100505. MetaNetX MNXR59265.
- Cytidine + dGTP → CMP + dGDP + H+ in the cytosol. cytidine kinase (dGTP:Cytidine) (EC 2.7.1.48), encoded by SAG0045_RS0100505. MetaNetX MNXR73843.
- Cytidine + dTTP → CMP + dTDP + H+ in the cytosol. cytidine kinase (dTTP:Cytidine) (EC 2.7.1.48), encoded by SAG0045_RS0100505. MetaNetX MNXR73844.
- GTP + Uridine → GDP + H+ + UMP in the cytosol. uridine kinase (GTP:Uridine) (EC 2.7.1.48), encoded by SAG0045_RS0100505 or udk [WP_001227823.1]. KEGG R00968; MetaNetX MNXR105163.
- ITP(3-) + Uridine → H+ + IDP(3-) + UMP in the cytosol. uridine kinase (ITP:Uridine) (EC 2.7.1.48), encoded by SAG0045_RS0100505 or udk [WP_001227823.1]. KEGG R00970; MetaNetX MNXR105164.
- Uridine + UTP → H+ + UDP + UMP in the cytosol. uridine kinase (UTP:Uridine) (EC 2.7.1.48), encoded by SAG0045_RS0100505. MetaNetX MNXR73712.
- dCTP + Uridine → dCDP + H+ + UMP in the cytosol. uridine kinase (dCTP:Uridine) (EC 2.7.1.48), encoded by SAG0045_RS0100505. MetaNetX MNXR73895.
- dUTP + Uridine → dUDP + H+ + UMP in the cytosol. uridine kinase (dUTP:Uridine) (EC 2.7.1.48), encoded by SAG0045_RS0100505. MetaNetX MNXR73896.
- dATP + Uridine → dADP + H+ + UMP in the cytosol. uridine kinase (dATP:Uridine) (EC 2.7.1.48), encoded by SAG0045_RS0100505. MetaNetX MNXR59266.
- dGTP + Uridine → dGDP + H+ + UMP in the cytosol. uridine kinase (dGTP:Uridine) (EC 2.7.1.48), encoded by SAG0045_RS0100505. MetaNetX MNXR73814.
- dTTP + Uridine → dTDP + H+ + UMP in the cytosol. uridine kinase (dTTP:Uridine) (EC 2.7.1.48), encoded by SAG0045_RS0100505. MetaNetX MNXR73845.
- alpha-D-Ribose 5-phosphate + uracil ⇌ H2O + Pseudouridine 5-phosphate in the cytosol. yUMP synthetase (EC 4.2.1.70), encoded by (SAG0045_RS0102430 and SAG0045_RS0107480) or (unknown gene and (SAG0045_RS0101985 or SAG0045_RS0101585) and (WP_001222206.1 or SAG0045_RS0106590) and unknown gene and SAG0045_RS0105320 and unknown gene). MetaNetX MNXR70083.

Genes: 1154803.3.82_5.peg, 1154803.3.1030_4.peg, 1154803.3.1031_1.peg, 1154803.3.83_4.peg, 1154803.3.84_1.peg, 1154803.3.311_19.peg, 1154803.3.1755_9.peg, 1154803.3.123_6.peg, 1154803.3.430_6.peg, 1154803.3.81_6.peg, 1154803.3.79_14.peg, 1154803.3.80_13.peg, SAG0045_RS0100505, udk, SAG0045_RS0102430, SAG0045_RS0107480, SAG0045_RS0101985, SAG0045_RS0101585, WP_001222206.1, SAG0045_RS0106590, SAG0045_RS0105320